One subsystem of AGORA2 Streptococcus agalactiae GB00543, a genome-scale metabolic model of Streptococcus agalactiae GB00543, version 2.01: 5 reactions and 11 genes.

1. S-Alkyl-L-cysteine S-oxide alkyl-sulfenate-lyase
   S-Alkyl-L-cysteine S-oxide <-> 2-aminoacrylic acid + Alkyl sulfenate  (cytosol)
   Genes: WP_000568323.1 or SAG0326_RS121335

2. thiol-containing-reductant:hydroperoxide oxidoreductase
   2 Aryl thiol + Hydroperoxide <-> H2O + alcohol + Oxidized thiol-containing reductant (R-S-S-R)  (cytosol)
   Genes: WP_000060540.1

3. 2-mercaptoethanesulfonate,acetoacetate:NADP+ oxidoreductase
   Acetoacetate + Coenzyme M + NADP+ <-> CO2 + NADPH + 2-(2-Oxopropylthio)ethanesulfonate  (cytosol)
   Genes: WP_000272353.1

4. Thioredoxin reductase (EC 1.8.1.9)
   H+ + NADPH + Oxidized thioredoxin <-> NADP+ + Reduced thioredoxin  (cytosol)
   Genes: SAG0326_RS119940 or SAG0326_RS115795

5. Thiosulfate thiol sulfurtransferase
   2 Reduced glutathione + thiosulfate(2-) <-> Oxidized glutathione + Hydrogen sulfide + Sulfite  (cytosol)
   Genes: SAG0326_RS121035 or WP_000638895.1 or WP_000639600.1 or WP_000173341.1 or WP_000863499.1

Genes: WP_000568323.1, SAG0326_RS121335, WP_000060540.1, WP_000272353.1, SAG0326_RS119940, SAG0326_RS115795, SAG0326_RS121035, WP_000638895.1, WP_000639600.1, WP_000173341.1, WP_000863499.1

Subsystem: Sulfur metabolism